YL2 (AGStecher/OMM12-Resource): UMP biosynthesis III
Organism: Bifidobacterium animalis
8 reactions and 7 genes.

1. hydrogen-carbonate:L-glutamine amido-ligase (ADP-forming, carbamate-phosphorylating), EC 6.3.5.5, 2.7.2.9
   H2O + 2 ATP + L-Glutamine + H2CO3 => 2 H+ + 2 ADP + Phosphate + L-Glutamate + Carbamoylphosphate  (cytosol)
   Genes: QQQ90333_1 and QQQ90334_1

2. Carbamoyl-phosphate:L-aspartate carbamoyltransferase, EC 2.1.3.2
   Carbamoylphosphate + L-Aspartate <=> H+ + Phosphate + N-Carbamoyl-L-aspartate  (cytosol)
   Genes: QQQ91098_1

3. (S)-Dihydroorotate amidohydrolase, EC 3.5.2.3
   H2O + S-Dihydroorotate <=> H+ + N-Carbamoyl-L-aspartate  (cytosol)
   Genes: QQQ90128_1

4. (S)-dihydroorotate:NAD+ oxidoreductase, EC 1.3.1.14
   NAD + S-Dihydroorotate => H+ + NADH + Orotate  (cytosol)
   Genes: QQQ90131_1

5. Orotidine-5'-phosphate:diphosphate phospho-alpha-D-ribosyl-transferase, EC 2.4.2.10
   PRPP + Orotate => H+ + PPi + Orotidylic acid  (cytosol)
   Genes: QQQ90132_1

6. orotidine-5'-phosphate carboxy-lyase (UMP-forming), EC 4.1.1.23
   H+ + Orotidylic acid => CO2 + UMP  (cytosol)
   Genes: QQQ90129_1

7. rxn07456, EC 6.3.5.5, 2.7.2.9
   2 ATP + NH3 + H2CO3 => 2 H+ + 2 ADP + Phosphate + Carbamoylphosphate  (cytosol)
   Genes: QQQ90333_1 and QQQ90334_1

8. 5-fluorouridine monophosphate:diphosphate phospho-alpha-D-ribosyl-transferase, EC 2.4.2.10
   PRPP + 5-FU => PPi + 5-Fluorouridine monophosphate  (cytosol)
   Genes: QQQ90132_1

Genes: QQQ90333_1, QQQ90334_1, QQQ90129_1, QQQ91098_1, QQQ90131_1, QQQ90132_1, QQQ90128_1